One subsystem of NT5003 (franciscozorrilla/melanie_screen_GEMs), a genome-scale metabolic model of an organism or community that the file does not name: 29 reactions and 18 genes.
The model file names no subsystems; reactions are grouped by the subsystem or pathway that their identifiers have in BiGG, VMH, KEGG or MetaCyc, so a group may be only a fragment of its pathway.

reaction | equation | compartment | EC | gene rule | PMID
D-alanine-D-alanine dipeptidase | D-Alanyl-D-alanine + H2O -> 2 D-Alanine | cytosol | 3.4.13.22 | NZ_CP069563_1_2833 | -
Murein D,D-endopeptidase (murein5px4p) (periplasm) | H2O + Two disacharide linked murein units, pentapeptide crosslinked tetrapeptide (A2pm->D-ala) (middle of chain) -> Two linked disacharide pentapeptide and tetrapeptide murein units (uncrosslinked, middle of chain) | periplasm | - | NZ_CP069563_1_2747 | -
Murein D,D-endopeptidase (murein4px4px4p) (periplasm) | H2O + Three disacharide linked murein units (tetrapeptide crosslinked tetrapeptide (A2pm->D-ala) & tetrapeptide corsslinked tetrapeptide (A2pm->D-ala)) (middle of chain) -> Three disacharide linked murein units (tetrapeptide crosslinked tetrapeptide (A2pm->D-ala), one uncrosslinked tetrapaptide) (middle of chain) | periplasm | - | NZ_CP069563_1_2747 | -
Murein lytic transglycosylase (murein4px4p4p) (periplasm) | Three disacharide linked murein units (tetrapeptide crosslinked tetrapeptide (A2pm->D-ala), one uncrosslinked tetrapaptide) (middle of chain) -> N-Acetyl-D-glucosamine(anhydrous)N-Acetylmuramyl-tetrapeptide + Two disacharide linked murein units, tetrapeptide corsslinked tetrapeptide (A2pm->D-ala) (middle of chain) | periplasm | - | NZ_CP069563_1_2141 or NZ_CP069563_1_4064 | -
N-Acetyl-D-glucosamine(anhydrous)N-Acetylmuramyl-tetrapeptide amidase (periplasm) | N-Acetyl-D-glucosamine(anhydrous)N-Acetylmuramyl-tetrapeptide + H2O -> L-alanine-D-glutamate-meso-2,6-diaminoheptanedioate-D-alanine + N-Acetyl-D-glucosamine(anhydrous)N-Acetylmuramic acid | periplasm | - | NZ_CP069563_1_3452 | -
GlcNAc-anhMurNAc transport in via proton symport (periplasm) | N-Acetyl-D-glucosamine(anhydrous)N-Acetylmuramic acid [periplasm] + H+ [periplasm] -> N-Acetyl-D-glucosamine(anhydrous)N-Acetylmuramic acid [cytosol] + H+ [cytosol] | several | - | NZ_CP069563_1_1140 or NZ_CP069563_1_2426 | -
N-Acetyl-D-glucosamine(anhydrous)N-Acetylmuramyl beta -1,4-N-acetylglucosaminidase | N-Acetyl-D-glucosamine(anhydrous)N-Acetylmuramic acid + H2O -> N-Acetyl-D-glucosamine + 1,6-anhydrous-N-Acetylmuramate | cytosol | - | - | -
N-acetylglucosamine kinase | N-Acetyl-D-glucosamine + ATP -> N-Acetyl-D-glucosamine 6-phosphate + ADP + H+ | cytosol | 2.7.1.59 | - | -
1,6-anhydrous-N-Acetylmuramate kinase | 1,6-anhydrous-N-Acetylmuramate + ATP + H2O -> N-acetylmuramate 6-phosphate + ADP + H+ | cytosol | - | - | -
GlcNAc-anhMurNAc tetrapeptide transport in via proton symport (periplasm) | N-Acetyl-D-glucosamine(anhydrous)N-Acetylmuramyl-tetrapeptide [periplasm] + H+ [periplasm] -> N-Acetyl-D-glucosamine(anhydrous)N-Acetylmuramyl-tetrapeptide [cytosol] + H+ [cytosol] | several | - | NZ_CP069563_1_1140 or NZ_CP069563_1_2426 | -
N-Acetyl-D-glucosamine(anhydrous)N-Acetylmuramyl-tetrapeptide amidase | N-Acetyl-D-glucosamine(anhydrous)N-Acetylmuramyl-tetrapeptide + H2O -> L-alanine-D-glutamate-meso-2,6-diaminoheptanedioate-D-alanine + N-Acetyl-D-glucosamine(anhydrous)N-Acetylmuramic acid | cytosol | - | NZ_CP069563_1_3452 | -
Tetrapeptide L,D-carboxypeptidase | L-alanine-D-glutamate-meso-2,6-diaminoheptanedioate-D-alanine + H2O -> L-alanine-D-glutamate-meso-2,6-diaminoheptanedioate + D-Alanine | cytosol | - | NZ_CP069563_1_3015 | -
L-alanyl-gamma-D-glutamyl-meso-diaminopimelate hydrolase | L-alanine-D-glutamate-meso-2,6-diaminoheptanedioate + H2O -> Meso-2,6-Diaminoheptanedioate + L-alanine-D-glutamate | cytosol | - | - | -
L-alanyl-gamma-glutamate epimerase | L-alanine-D-glutamate <-> L-alanine-L-glutamate | cytosol | 5.1.1.20 | NZ_CP069563_1_46 | -
L-alanyl-gamma-L-glutamate peptidase | L-alanine-L-glutamate + H2O -> L-Alanine + L-Glutamate | cytosol | 3.4.13.18 | NZ_CP069563_1_2126 or NZ_CP069563_1_4018 | -
N-Acetyl-D-glucosamine(anhydrous)N-Acetylmuramyl-tetrapeptide L,D-carboxypeptidase | N-Acetyl-D-glucosamine(anhydrous)N-Acetylmuramyl-tetrapeptide + H2O -> D-Alanine + N-Acetyl-D-glucosamine(anhydrous)N-Acetylmuramyl-tripeptide | cytosol | - | NZ_CP069563_1_3015 | -
N-Acetyl-D-glucosamine(anhydrous)N-Acetylmuramyl-tripeptide amidase | N-Acetyl-D-glucosamine(anhydrous)N-Acetylmuramyl-tripeptide + H2O -> L-alanine-D-glutamate-meso-2,6-diaminoheptanedioate + N-Acetyl-D-glucosamine(anhydrous)N-Acetylmuramic acid | cytosol | - | NZ_CP069563_1_3452 | -
N-Acetyl-D-glucosamine(anhydrous)N-Acetylmuramyl-tetrapeptide beta -1,4-N-acetylglucosaminidase | N-Acetyl-D-glucosamine(anhydrous)N-Acetylmuramyl-tetrapeptide + H2O -> N-Acetyl-D-glucosamine + 1,6-anhydrous-N-Acetylmuramyl-tetrapeptide | cytosol | - | - | -
Anhydrous-N-Acetylmuramyl-tetrapeptide amidase | 1,6-anhydrous-N-Acetylmuramyl-tetrapeptide + H2O -> L-alanine-D-glutamate-meso-2,6-diaminoheptanedioate-D-alanine + 1,6-anhydrous-N-Acetylmuramate | cytosol | - | NZ_CP069563_1_3452 | -
Anhydrous-N-Acetylmuramyl-tetrapeptide L,D-carboxypeptidase | 1,6-anhydrous-N-Acetylmuramyl-tetrapeptide + H2O -> D-Alanine + 1,6-anhydrous-N-Acetylmuramyl-tripeptide | cytosol | - | NZ_CP069563_1_3015 | -
Anhydrous-N-Acetylmuramyl-tripeptide amidase | 1,6-anhydrous-N-Acetylmuramyl-tripeptide + H2O -> L-alanine-D-glutamate-meso-2,6-diaminoheptanedioate + 1,6-anhydrous-N-Acetylmuramate | cytosol | - | NZ_CP069563_1_3452 | -
Murein D,D-endopeptidase (murein4px4p) (periplasm) | H2O + Two disacharide linked murein units, tetrapeptide corsslinked tetrapeptide (A2pm->D-ala) (middle of chain) -> Two linked disacharide tetrapeptide murein units (uncrosslinked, middle of chain) | periplasm | - | NZ_CP069563_1_2747 | -
Murein lytic transglycosylase (murein4p4p) (periplasm) | Two linked disacharide tetrapeptide murein units (uncrosslinked, middle of chain) -> 2 N-Acetyl-D-glucosamine(anhydrous)N-Acetylmuramyl-tetrapeptide | periplasm | - | NZ_CP069563_1_2141 or NZ_CP069563_1_4064 | -
Murein L,D-endopeptidase (murein3px3p) (periplasm) | H2O + Two disacharide linked murein units, tripeptide crosslinked tripeptide (A2pm->A2pm) (middle of chain) -> Two linked disacharide tripeptide murein units (uncrosslinked, middle of chain) | periplasm | - | NZ_CP069563_1_2144 or NZ_CP069563_1_2519 or NZ_CP069563_1_3195 or NZ_CP069563_1_3343 or NZ_CP069563_1_3817 or NZ_CP069563_1_3957 or NZ_CP069563_1_622 | -
Murein lytic transglycosylase (murein3p3p) (periplasm) | Two linked disacharide tripeptide murein units (uncrosslinked, middle of chain) -> 2 N-Acetyl-D-glucosamine(anhydrous)N-Acetylmuramyl-tripeptide | periplasm | - | NZ_CP069563_1_2141 or NZ_CP069563_1_4064 | -
N-Acetyl-D-glucosamine(anhydrous)N-Acetylmuramyl-tripeptide amidase (periplasm) | N-Acetyl-D-glucosamine(anhydrous)N-Acetylmuramyl-tripeptide + H2O -> L-alanine-D-glutamate-meso-2,6-diaminoheptanedioate + N-Acetyl-D-glucosamine(anhydrous)N-Acetylmuramic acid | periplasm | - | NZ_CP069563_1_3452 | -
GlcNAc-anhMurNAc tripeptide transport in via proton symport (periplasm) | N-Acetyl-D-glucosamine(anhydrous)N-Acetylmuramyl-tripeptide [periplasm] + H+ [periplasm] -> N-Acetyl-D-glucosamine(anhydrous)N-Acetylmuramyl-tripeptide [cytosol] + H+ [cytosol] | several | - | NZ_CP069563_1_1140 or NZ_CP069563_1_2426 | -
Murein L,D-endopeptidase (murein5px3p) (periplasm) | H2O + Two disacharide linked murein units, pentapeptide corsslinked tripeptide (A2pm->A2pm) (middle of chain) -> Two linked disacharide pentapeptide and tripeptide murein units (uncrosslinked, middle of chain) | periplasm | - | NZ_CP069563_1_2144 or NZ_CP069563_1_2519 or NZ_CP069563_1_3195 or NZ_CP069563_1_3343 or NZ_CP069563_1_3817 or NZ_CP069563_1_3957 or NZ_CP069563_1_622 | -
Murein lytic transglycosylase (murein4p3p) (periplasm) | Two linked disacharide tetrapeptide and tripeptide murein units (uncrosslinked, middle of chain) -> N-Acetyl-D-glucosamine(anhydrous)N-Acetylmuramyl-tripeptide + N-Acetyl-D-glucosamine(anhydrous)N-Acetylmuramyl-tetrapeptide | periplasm | - | NZ_CP069563_1_2141 or NZ_CP069563_1_4064 | -

Subsystem: Murein Recycling